Pathway: Homologous recombination - Paenibacillus sp. IHB B 3084
KEGG pathway paih03440
Organism: Paenibacillus sp. IHB B 3084 (Prokaryotes > Bacteria > Bacilli > Paenibacillus)
Genes are placed on KEGG's reference pathway by orthology. The organism may not use every step.
Class: Genetic Information Processing > Replication and repair

Genes:
  ASL14_18715: single-stranded-DNA-specific exonuclease RecJ [K07462; EC 3.1.-.-]
  ASL14_12010: single-stranded DNA-binding protein [K03111]
  ASL14_19180: single-stranded DNA-binding protein [K03111]
  ASL14_11875: recombinase RecF [K03629]
  ASL14_21415: DNA repair protein RecO [K03584]
  ASL14_11150: recombination protein RecR [K06187]
  ASL14_01030: DNA recombination/repair protein RecA [K03553]
  ASL14_18650: Holliday junction ATP-dependent DNA helicase RuvA [K03550]
  ASL14_18655: ATP-dependent DNA helicase RuvB [K03551; EC 5.6.2.4]
  ASL14_18645: Holliday junction resolvase [K01159; EC 3.1.21.10]
  ASL14_22540: ATP-dependent DNA helicase RecG [K03655; EC 5.6.2.4]
  ASL14_18930: hypothetical protein [K03581; EC 3.1.11.5]
  ASL14_03160: DNA polymerase III subunit alpha [K02337; EC 2.7.7.7]
  ASL14_11885: DNA polymerase III subunit beta [K02338; EC 2.7.7.7]
  ASL14_11160: DNA polymerase III subunit gamma/tau [K02343; EC 2.7.7.7]
  ASL14_21175: DNA polymerase III subunit delta [K02340; EC 2.7.7.7]
  ASL14_11795: ATPase [K02341; EC 2.7.7.7]
  ASL14_02350: DNA polymerase III subunit epsilon [K02342; EC 2.7.7.7]
  ASL14_22470: primosomal protein N' [K04066; EC 5.6.2.4]
